A KEGG organism pathway
Organism: Yersinia pseudotuberculosis PB1/+ (serotype 1B) (Prokaryotes > Bacteria > Enterobacteria > Yersinia)
Projected from a reference pathway through KEGG orthologs, so not all of it need apply to this organism.

Reaction sequence 1 (genes listed for only part of it)
Step 1: L-Glutamate => 4-Aminobutanoate. Reaction R00261. No gene is listed for this step.
Step 2: 4-Aminobutanoate <=> Succinate semialdehyde. 4-Aminobutanoate + 2-Oxoglutarate <=> Succinate semialdehyde + L-Glutamate (R01648, EC 2.6.1.19). Catalysed by 4-aminobutyrate aminotransferase: YPTS_2916.
Step 3: Succinate semialdehyde => Succinate. Succinate semialdehyde + NAD+ + H2O <=> Succinate + NADH + H+ (R00713, EC 1.2.1.16). Catalysed by succinate-semialdehyde dehydrogenase / glutarate-semialdehyde dehydrogenase: YPTS_1415, YPTS_3731. Alternatively: Succinate semialdehyde + NADP+ + H2O <=> Succinate + NADPH + H+ (R00714, EC 1.2.1.16, 1.2.1.79). Catalysed by succinate-semialdehyde dehydrogenase / glutarate-semialdehyde dehydrogenase: YPTS_1415, YPTS_3731.

Further reactions
  Acetoacetyl-CoA + Acetyl-CoA => (S)-3-Hydroxy-3-methylglutaryl-CoA. (S)-3-Hydroxy-3-methylglutaryl-CoA + CoA <=> Acetyl-CoA + H2O + Acetoacetyl-CoA (R01978, EC 2.3.3.10). Catalysed by hydroxymethylglutaryl-CoA synthase: YPTS_1582.
  Succinate <=> Fumarate. Quinone + Succinate <=> Hydroquinone + Fumarate (R02164, EC 1.3.5.1). Catalysed by succinate dehydrogenase flavoprotein subunit: YPTS_1222; succinate dehydrogenase iron-sulfur subunit: YPTS_1223; succinate dehydrogenase cytochrome b subunit: YPTS_1220; succinate dehydrogenase membrane anchor subunit: YPTS_1221; succinate dehydrogenase flavoprotein subunit: YPTS_0439; succinate dehydrogenase iron-sulfur subunit: YPTS_0438; succinate dehydrogenase subunit C: YPTS_0437; succinate dehydrogenase subunit D: YPTS_0436.
  (R)-Malate <=> Pyruvate. (R)-Malate + NAD+ <=> Pyruvate + CO2 + NADH + H+ (R00215, EC 1.1.1.83). Catalysed by tartrate dehydrogenase/decarboxylase / D-malate dehydrogenase: YPTS_2627.
  Pyruvate => Acetyl-CoA. Acetyl-CoA + Formate <=> CoA + Pyruvate (R00212, EC 2.3.1.54). Catalysed by formate C-acetyltransferase: YPTS_1509.
  Pyruvate => (S)-2-Acetolactate. (S)-2-Acetolactate + CO2 <=> 2 Pyruvate (R00226, EC 2.2.1.6). Catalysed by acetolactate synthase I/II/III large subunit: YPTS_0143, YPTS_0702, YPTS_2294; acetolactate synthase I/III small subunit: YPTS_0703, YPTS_2295; acetolactate synthase II small subunit: YPTS_0144.
  Pyruvate => Acetyl-CoA. 2 Reduced ferredoxin + Acetyl-CoA + CO2 + 2 H+ <=> 2 Oxidized ferredoxin + Pyruvate + CoA (R01196, EC 1.2.7.1). Catalysed by pyruvate-ferredoxin/flavodoxin oxidoreductase: YPTS_2329.
  Butanal => Butanoyl-CoA. Butanal + CoA + NAD+ <=> Butanoyl-CoA + NADH + H+ (R01172, EC 1.2.1.10). Catalysed by acetaldehyde dehydrogenase / alcohol dehydrogenase: YPTS_2171.
  Crotonoyl-CoA => Butanoyl-CoA. Butanoyl-CoA + NAD+ <=> Crotonoyl-CoA + NADH + H+ (R01171, EC 1.3.1.44). Catalysed by enoyl-[acyl-carrier protein] reductase / trans-2-enoyl-CoA reductase (NAD+): YPTS_4200.
  Crotonoyl-CoA <=> (S)-3-Hydroxybutanoyl-CoA. (S)-3-Hydroxybutanoyl-CoA <=> Crotonoyl-CoA + H2O (R03026, EC 4.2.1.17). Catalysed by 3-hydroxyacyl-CoA dehydrogenase / enoyl-CoA hydratase / 3-hydroxybutyryl-CoA epimerase: YPTS_2733; 3-hydroxyacyl-CoA dehydrogenase / enoyl-CoA hydratase / 3-hydroxybutyryl-CoA epimerase / enoyl-CoA isomerase: YPTS_0283.
  (S)-3-Hydroxybutanoyl-CoA <=> Acetoacetyl-CoA. (S)-3-Hydroxybutanoyl-CoA + NAD+ <=> Acetoacetyl-CoA + NADH + H+ (R01975, EC 1.1.1.35). Catalysed by 3-hydroxyacyl-CoA dehydrogenase / enoyl-CoA hydratase / 3-hydroxybutyryl-CoA epimerase: YPTS_2733; 3-hydroxyacyl-CoA dehydrogenase / enoyl-CoA hydratase / 3-hydroxybutyryl-CoA epimerase / enoyl-CoA isomerase: YPTS_0283.
  (S)-3-Hydroxybutanoyl-CoA <=> (R)-3-Hydroxybutanoyl-CoA (R03276, EC 5.1.2.3). Catalysed by 3-hydroxyacyl-CoA dehydrogenase / enoyl-CoA hydratase / 3-hydroxybutyryl-CoA epimerase: YPTS_2733; 3-hydroxyacyl-CoA dehydrogenase / enoyl-CoA hydratase / 3-hydroxybutyryl-CoA epimerase / enoyl-CoA isomerase: YPTS_0283.

The pathway described above: Butanoate metabolism - Yersinia pseudotuberculosis PB1/+ (serotype 1B)
KEGG pathway ypb00650
Class: Metabolism > Carbohydrate metabolism
